Oscillatoria-nigro-viridis (paromita98/RECONSTRUCTION-OF-GENOME-SCALE-METABOLIC-MODEL): indole-3-acetate biosynthesis IV (bacteria)
Organism: an organism or community that the file does not name
7 reactions.

reaction | equation | compartment | EC | gene rule | PMID
rxn00231_c0: Acetamide amidohydrolase | H2O + Acetamide → NH3 + Acetate | cytosol | 3.5.1.4 | - | -
rxn01843_c0: 2-phenylacetamide amidohydrolase | H2O + H+ + 2-Phenylacetamide → NH3 + PACT | cytosol | 3.5.1.4 | - | -
rxn02222_c0: Indole-3-acetamide amidohydrolase | H2O + Indole-3-acetamide → NH3 + Indoleacetate | cytosol | 3.5.1.4 | - | -
rxn02275_c0: 4-Guanidinobutanamide amidohydrolase | H2O + 4-Guanidinobutanamide → NH3 + 4-Guanidinobutanoate | cytosol | 3.5.1.4 | - | -
rxn03839_c0: AMID5 | H2O + Acrylamide → NH3 + Acrylate | cytosol | 3.5.1.4 | - | -
rxn03869_c0: Acylamide aminohydrolase | H2O + Benzamide → NH3 + Benzoate | cytosol | 3.5.1.4 | - | -
rxn06522_c0: Monocarboxylic acid amide amidohydrolase | H2O + Monocarboxylic acid amide → NH3 + Carboxylic acid | cytosol | 3.5.1.4 | - | -